Gut microbiome atlas model msp_1045: Reactions with no subsystem (part 1 of 2)
Organism: Prevotella sp. CAG:1320 (metagenomic species pangenome msp_1045)
407 reactions.

- 4-(4-Deoxy-beta-D-gluc-4-enuronosyl)-D-galacturonate → 2 5-Dehydro-4-deoxy-D-glucuronate in the cytosol. 4-(4-Deoxy-beta-D-gluc-4-enuronosyl)-D-galacturonate lyase (EC 4.2.2.6), no gene assigned.
- Phosphate + PPi → H2O + Triphosphate in the cytosol. Triphosphate phosphohydrolase (EC 3.6.1.25, 3.6.1.1), no gene assigned.
- ADP + H+ + Triphosphate → ATP + PPi in the cytosol. ATP:polyphosphate phosphotransferase (EC 2.7.4.1), no gene assigned.
- AMP + H+ + Triphosphate ⇌ ADP + PPi in the cytosol. adenylate kinase (Inorganic triphosphate) (EC 2.7.4.3), no gene assigned.
- H2O + Adenosine 3-5-bisphosphate → Phosphate + AMP + H+ in the cytosol. Adenosine 3',5'-bisphosphate 3'(2')-phosphohydrolase (EC 3.1.3.7), no gene assigned.
- H2O + Acetamide → NH3 + Acetate in the cytosol. Acetamide amidohydrolase (EC 3.5.1.4), no gene assigned.
- D-mannose-6-phosphate ⇌ D-fructose-6-phosphate in the cytosol. D-Mannose-6-phosphate ketol-isomerase (EC 5.3.1.8), no gene assigned.
- PPi + D-fructose-6-phosphate → Phosphate + H+ + D-fructose-1,6-bisphosphate in the cytosol. Pyrophosphate:D-fructose-6-phosphate 1-phosphotransferase (EC 2.7.1.90), no gene assigned.
- CTP + D-fructose-6-phosphate → CDP + D-fructose-1,6-bisphosphate in the cytosol. CTP:D-fructose-6-phosphate 1-phosphotransferase (EC 2.7.1.11), no gene assigned.
- Phosphoenolpyruvate + CDP → Pyruvate + CTP in the cytosol. CTP:pyruvate O2-phosphotransferase (EC 2.7.1.40), no gene assigned.
- H2O + Cystathionine ⇌ NH3 + Pyruvate + Homocysteine in the cytosol. Cystathionine L-homocysteine-lyase (deaminating) (EC 4.4.1.8), no gene assigned.
- Pyruvate + H+ + Lipoamide → CO2 + S-Acetyldihydrolipoamide in the cytosol. pyruvate:[dihydrolipoyllysine-residue (EC 1.2.4.1), no gene assigned.
- TPP + ALCTT ⇌ Pyruvate + 2-Hydroxyethyl-ThPP in the cytosol. 2-Acetolactate pyruvate-lyase (carboxylating) (EC 2.2.1.6), no gene assigned.
- CoA + Pyruvate + Oxidizedferredoxin → CO2 + Acetyl-CoA + H+ + Reducedferredoxin in the cytosol. rxn05938 (EC 1.2.7.1), no gene assigned.
- Acetyl-CoA + Maltose → CoA + Acetyl-maltose in the cytosol. Acetyl-CoA:maltose O-acetyltransferase (EC 2.3.1.79), no gene assigned.
- Acetyl-CoA + Chloramphenicol → CoA + Chloramphenicol 3-acetate in the cytosol. Acetyl-CoA:chloramphenicol O3-acetyltransferase (EC 2.3.1.28), no gene assigned.
- Acetyl-CoA + beta-D-Galactoside → CoA + 6-Acetyl-beta-D-galactoside in the cytosol. Acyl-CoA:beta-D-galactoside 6-acetyltransferase (EC 2.3.1.18), no gene assigned.
- Acetyl-CoA + D-Glucose → CoA + 6-Acetyl-D-glucose in the cytosol. D-glucose O-acetyltransferase (EC 2.3.1.79), no gene assigned.
- Acetyl-CoA + Spermidine → CoA + H+ + N8-Acetylspermidine in the cytosol. Spermidine acetyltransferase (N8) (EC 2.3.1.57), no gene assigned.
- 2 Acetyl-CoA + Spermine → 2 CoA + 2 H+ + N1,N12-Diacetylspermine in the cytosol. Spermidine acetyltransferase (spermine) (EC 2.3.1.57), no gene assigned.
- Acetyl-CoA + Phosphinothricin ⇌ CoA + N-Acetylphinothricin in the cytosol. acetyl-CoA:phosphinothricin N-acetyltransferase (EC 2.3.1.183), no gene assigned.
- 54.613 H2O + 59.98 ATP + 0.001787 NAD + 4.5e-05 NADH + 0.000335 NADPH + 0.000112 NADP + 0.000168 CoA + 0.01128 NH3 + 0.000223 FAD + 0.000223 Pyridoxal phosphate + 0.000223 S-Adenosyl-L-methionine + 0.000279 Acetyl-CoA + 0.2557 L-Glutamate + 0.000223 Heme + 0.003008 Mn2+ + 0.5953 Glycine + 0.003008 Zn2+ + 0.4991 L-Alanine + 0.2091 GTP + 0.3334 L-Lysine + 0.2342 L-Aspartate + 0.000223 GSH + 0.00376 Sulfate + 0.2874 L-Arginine + 0.1298 CTP + 0.2557 L-Glutamine + 0.2097 L-Serine + 0.000223 TPP + 0.003008 Cu2+ + 0.1493 L-Methionine + 0.1401 UTP + 0.004512 Ca2+ + 0.05523 L-Tryptophan + 0.18 L-Phenylalanine + 0.134 L-Tyrosine + 3.1e-05 Malonyl-CoA + 9.8e-05 Succinyl-CoA + 0.08899 L-Cysteine + 0.000223 Tetrahydrofolate + 0.004512 Cl- + 0.4378 L-Leucine + 0.02481 dATP + 0.03327 Putrescine + 0.0921 L-Histidine + 0.000223 5-10-Methylenetetrahydrofolate + 0.2148 L-Proline + 0.2342 L-Asparagine + 0.003008 Co2+ + 0.4119 L-Valine + 0.2465 L-Threonine + 0.000223 10-Formyltetrahydrofolate + 0.000223 Chorismate + 0.000223 Riboflavin + 0.02561 dGTP + 0.007519 Mg + 0.006744 Spermidine + 0.2823 L-Isoleucine + 0.000223 5-Methyltetrahydrofolate + 0.02561 dCTP + 0.02481 TTP + 0.000223 Siroheme + 5.5e-05 Bactoprenyl diphosphate + 0.006767 Fe2+ + 0.006767 fe3 + 0.001345 two linked disacharide tripeptide murein units (uncrosslinked, middle of chain) + 0.000605 two disacharide linked murein units, tripeptide crosslinked tetrapeptide (A2pm->D-ala) (middle of chain) + 0.005381 two linked disacharide tetrapeptide murein units (uncrosslinked, middle of chain) + 0.005448 two disacharide linked murein units, tetrapeptide corsslinked tetrapeptide (A2pm->D-ala) (middle of chain) + 0.000673 three disacharide linked murein units (tetrapeptide crosslinked tetrapeptide (A2pm->D-ala) & tetrapeptide corsslinked tetrapeptide (A2pm->D-ala)) (middle of chain) → 59.81 ADP + 58.8062 Phosphate + 0.7498 PPi + 59.81 H+ + Biomass in the cytosol. Biomass_Bacteria, no gene assigned.
- 2 L-Glutamate + Oxidizedferredoxin ⇌ 2-Oxoglutarate + L-Glutamine + 2 H+ + Reducedferredoxin in the cytosol. L-Glutamate:ferredoxin oxidoreductase (transaminating) (EC 1.4.7.1), no gene assigned.
- 2-Oxoglutarate + 4-Hydroxy-L-glutamate ⇌ L-Glutamate + 4-Hydroxy-2-oxoglutarate in the cytosol. 4-Hydroxy-L-glutamate:2-oxoglutarate aminotransferase (EC 2.6.1.23, 2.6.1.1), no gene assigned.
- ATP + L-Glutamate + 10-Formyltetrahydrofolate → ADP + Phosphate + H+ + 10-Formyl-THF-L-glutamate in the cytosol. 10-Formyltetrahydrofolate:L-glutamate ligase (ADP-forming) (EC 6.3.2.12, 6.3.2.17), no gene assigned.
- ATP + L-Glutamate + 10-Formyl-THF-L-glutamate → ADP + Phosphate + H+ + 10-Formyl-THF-polyglutamate in the cytosol. 10-Formyltetrahydrofolyl L-glutamate:L-glutamate gamma-ligase (EC 6.3.2.17), no gene assigned.
- NADPH + CO2 + 2-Oxoglutarate → NADP + 2 H+ + Oxalosuccinate in the cytosol. Oxalosuccinate:NADP+ oxidoreductase (decarboxylating) (EC 1.1.1.42), no gene assigned.
- CO2 + H+ + Succinyl-CoA + Reducedferredoxin ⇌ CoA + 2-Oxoglutarate + Oxidizedferredoxin in the cytosol. 2-oxoglutarate synthase (rev) (EC 1.2.7.3), no gene assigned.
- NADH + 2-Oxoglutarate + H+ → NAD + 2-Hydroxyglutarate in the cytosol. rxn11732 (EC 1.1.1.95), no gene assigned.
- CoA + 2-Oxobutyrate + Oxidizedferredoxin ⇌ CO2 + H+ + Propionyl-CoA + Reducedferredoxin in the cytosol. 2-oxobutanoate:ferredoxin 2-oxidoreductase (CoA-propionylating) (EC 1.2.7.1, 1.2.7.2), no gene assigned.
- Pyruvate + H+ + Protein N-pros-phosphohistidine → Phosphoenolpyruvate + Protein histidine in the cytosol. Phosphoenolpyruvate:protein-L-histidine N-pros-phosphotransferase (EC 2.7.3.9), no gene assigned.
- UDP + Phosphoenolpyruvate → Pyruvate + UTP in the cytosol. UTP:pyruvate O2-phosphotransferase (EC 2.7.1.40), no gene assigned.
- CoA + Pyruvate + FMN + H+ → CO2 + Acetyl-CoA + FMNH2 in the cytosol. PDH2 (EC 1.2.7.1), no gene assigned.
- 5-10-Methylenetetrahydrofolate + dUMP + FMNH2 ⇌ FMN + Tetrahydrofolate + dTMP in the cytosol. TMDSf (EC 2.1.1.45), no gene assigned.
- NAD + Tetrahydrofolate → NADH + 3 H+ + Folate in the cytosol. 5,6,7,8-Tetrahydrofolate:NAD+ oxidoreductase (EC 1.5.1.3), no gene assigned.
- NADP + Tetrahydrofolate → NADPH + 3 H+ + Folate in the cytosol. 5,6,7,8-Tetrahydrofolate:NADP+ oxidoreductase (EC 1.5.1.3), no gene assigned.
- Pyruvate + dCTP ⇌ Phosphoenolpyruvate + dCDP in the cytosol. rxn90004 (EC 2.7.1.40), no gene assigned.
- Phosphoenolpyruvate + IDP → Pyruvate + ITP in the cytosol. ITP:pyruvate O2-phosphotransferase (EC 2.7.1.40), no gene assigned.
- Pyruvate + TTP ⇌ Phosphoenolpyruvate + dTDP in the cytosol. rxn90005 (EC 2.7.1.40), no gene assigned.
- ITP + D-fructose-6-phosphate → IDP + D-fructose-1,6-bisphosphate in the cytosol. ITP:D-fructose-6-phosphate 1-phosphotransferase (EC 2.7.1.11), no gene assigned.
- AMP + ITP ⇌ ADP + IDP in the cytosol. adentylate kinase (ITP) (EC 2.7.4.3), no gene assigned.
- ITP + Sedoheptulose7-phosphate → IDP + Sedoheptulose 1,7-bisphosphate in the cytosol. ITP:Sedoheptulose 7-phosphate 1-phosphotransferase (EC 2.7.1.11), no gene assigned.
- UTP + D-fructose-6-phosphate → UDP + D-fructose-1,6-bisphosphate in the cytosol. UTP:D-fructose-6-phosphate 1-phosphotransferase (EC 2.7.1.11), no gene assigned.
- UTP + Sedoheptulose7-phosphate → UDP + Sedoheptulose 1,7-bisphosphate in the cytosol. UTP:Sedoheptulose 7-phosphate 1-phosphotransferase (EC 2.7.1.11), no gene assigned.
- 2-Oxobutyrate + 2-Hydroxyethyl-ThPP → TPP + 2-Aceto-2-hydroxybutanoate in the cytosol. (S)-2-Aceto-2-hydroxybutanoate pyruvate-lyase (carboxylating) (EC 2.2.1.6), no gene assigned.
- TPP + D-Xylulose5-phosphate ⇌ Glyceraldehyde3-phosphate + 2-(1,2-Dihydroxyethyl)-TPP in the cytosol. D-xylulose-5-phosphate:thiamin diphosphate (EC 2.2.1.1, 2.2.1.3), no gene assigned.
- TPP + Sedoheptulose7-phosphate ⇌ ribose-5-phosphate + 2-(1,2-Dihydroxyethyl)-TPP in the cytosol. D-Sedoheptulose-7-phosphate:thiamin diphosphate (EC 2.2.1.1), no gene assigned.
- 2 H2O + TPP → 2 Phosphate + 2 H+ + Thiamin in the cytosol. thiamin diphosphatase, extracellular (EC 3.1.3.2), no gene assigned.
- CTP + Sedoheptulose7-phosphate → CDP + Sedoheptulose 1,7-bisphosphate in the cytosol. CTP:Sedoheptulose 7-phosphate 1-phosphotransferase (EC 2.7.1.11), no gene assigned.
- CTP + N-Acylneuraminate → PPi + CMP-N-acylneuraminate in the cytosol. CTP:N-acylneuraminate cytidylyltransferase (EC 2.7.7.43), no gene assigned.
- CTP + 1,2-didodecanoyl-sn-glycerol 3-phosphate ⇌ PPi + CDP-1,2-didodecanoylglycerol in the cytosol. CDP-diacylglycerol synthetase (n-C12:0) (EC 2.7.7.41), no gene assigned.
- Glycerol-3-phosphate + CDP-1,2-didodecanoylglycerol ⇌ CMP + Phosphatidylglycerophosphate didodecanoyl in the cytosol. Phosphatidylglycerol synthase (n-C12:0) (EC 2.7.8.5), no gene assigned.
- H2O + Phosphatidylglycerophosphate didodecanoyl → Phosphate + H+ + Phosphatidylglycerol didodecanoyl in the cytosol. phosphatidylglycerol phosphate phosphatase (n-C14:0) (EC 3.1.3.27), no gene assigned.
- L-Serine + CDP-1,2-didodecanoylglycerol → CMP + H+ + phosphatidylserine didodecanoyl in the cytosol. Phosphatidylserine syntase (n-C12:0) (EC 2.7.8.8), no gene assigned.
- 2 H+ + phosphatidylserine didodecanoyl ⇌ CO2 + phosphatidylethanolamine didodecanoyl in the cytosol. Phosphatidylserine decarboxylase (n-C12:0) (EC 4.1.1.65), no gene assigned.
- CTP + 1,2-ditetradecanoyl-sn-glycerol 3-phosphate ⇌ PPi + CDP-1,2-ditetradecanoylglycerol in the cytosol. CDP-diacylglycerol synthetase (n-C14:0) (EC 2.7.7.41), no gene assigned.
- Glycerol-3-phosphate + CDP-1,2-ditetradecanoylglycerol ⇌ CMP + Phosphatidylglycerophosphate ditetradecanoyl in the cytosol. Phosphatidylglycerol synthase (n-C14:0) (EC 2.7.8.5), no gene assigned.
- H2O + Phosphatidylglycerophosphate ditetradecanoyl → Phosphate + H+ + Phosphatidylglycerol ditetradecanoyl in the cytosol. phosphatidylglycerol phosphate phosphatase (n-C14:0) (EC 3.1.3.27), no gene assigned.
- L-Serine + CDP-1,2-ditetradecanoylglycerol → CMP + H+ + phosphatidylserine ditetradecanoyl in the cytosol. Phosphatidylserine syntase (n-C14:0) (EC 2.7.8.8), no gene assigned.
- 2 H+ + phosphatidylserine ditetradecanoyl ⇌ CO2 + phosphatidylethanolamine ditetradecanoyl in the cytosol. Phosphatidylserine decarboxylase (n-C14:0) (EC 4.1.1.65), no gene assigned.
- CTP + 1,2-ditetradec-7-enoyl-sn-glycerol 3-phosphate ⇌ PPi + CDP-1,2-ditetradec-7-enoylglycerol in the cytosol. CDP-diacylglycerol synthetase (n-C14:1) (EC 2.7.7.41), no gene assigned.
- Glycerol-3-phosphate + CDP-1,2-ditetradec-7-enoylglycerol ⇌ CMP + Phosphatidylglycerophosphate ditetradec-7-enoyl in the cytosol. Phosphatidylglycerol synthase (n-C14:1) (EC 2.7.8.5), no gene assigned.
- H2O + Phosphatidylglycerophosphate ditetradec-7-enoyl → Phosphate + H+ + Phosphatidylglycerol ditetradec-7-enoyl in the cytosol. phosphatidylglycerol phosphate phosphatase (n-C14:1) (EC 3.1.3.27), no gene assigned.
- L-Serine + CDP-1,2-ditetradec-7-enoylglycerol → CMP + H+ + phosphatidylserine ditetradec-7-enoyl in the cytosol. Phosphatidylserine syntase (n-C14:1) (EC 2.7.8.8), no gene assigned.
- 2 H+ + phosphatidylserine ditetradec-7-enoyl ⇌ CO2 + phosphatidylethanolamine ditetradec-7-enoyl in the cytosol. Phosphatidylserine decarboxylase (n-C14:1) (EC 4.1.1.65), no gene assigned.
- CTP + 1,2-dihexadecanoyl-sn-glycerol 3-phosphate ⇌ PPi + CDP-1,2-dihexadecanoylglycerol in the cytosol. CDP-diacylglycerol synthetase (n-C16:0) (EC 2.7.7.41), no gene assigned.
- Glycerol-3-phosphate + CDP-1,2-dihexadecanoylglycerol → CMP + Phosphatidylglycerophosphate dihexadecanoyl in the cytosol. Phosphatidylglycerol synthase (n-C16:0) (EC 2.7.8.5), no gene assigned.
- H2O + Phosphatidylglycerophosphate dihexadecanoyl → Phosphate + H+ + Phosphatidylglycerol dihexadecanoyl in the cytosol. phosphatidylglycerol phosphate phosphatase (n-C16:0) (EC 3.1.3.27), no gene assigned.
- L-Serine + CDP-1,2-dihexadecanoylglycerol → CMP + H+ + phosphatidylserine dihexadecanoyl in the cytosol. Phosphatidylserine syntase (n-C16:0) (EC 2.7.8.8), no gene assigned.
- 2 H+ + phosphatidylserine dihexadecanoyl ⇌ CO2 + phosphatidylethanolamine dihexadecanoyl in the cytosol. Phosphatidylserine decarboxylase (n-C16:0) (EC 4.1.1.65), no gene assigned.
- CTP + 1,2-dihexadec-9-enoyl-sn-glycerol 3-phosphate ⇌ PPi + CDP-1,2-dihexadec-9-enoylglycerol in the cytosol. CDP-diacylglycerol synthetase (n-C16:1) (EC 2.7.7.41), no gene assigned.
- Glycerol-3-phosphate + CDP-1,2-dihexadec-9-enoylglycerol ⇌ CMP + Phosphatidylglycerophosphate dihexadec-9-enoyl in the cytosol. Phosphatidylglycerol synthase (n-C16:1) (EC 2.7.8.5), no gene assigned.
- H2O + Phosphatidylglycerophosphate dihexadec-9-enoyl → Phosphate + H+ + Phosphatidylglycerol dihexadec-9-enoyl in the cytosol. phosphatidylglycerol phosphate phosphatase (n-C16:1) (EC 3.1.3.27), no gene assigned.
- L-Serine + CDP-1,2-dihexadec-9-enoylglycerol → CMP + H+ + phosphatidylserine dihexadec-9-enoyl in the cytosol. Phosphatidylserine syntase (n-C16:1) (EC 2.7.8.8), no gene assigned.
- 2 H+ + phosphatidylserine dihexadec-9-enoyl ⇌ CO2 + phosphatidylethanolamine dihexadec-9enoyl in the cytosol. Phosphatidylserine decarboxylase (n-C16:1) (EC 4.1.1.65), no gene assigned.
- CTP + 1,2-dioctadecanoyl-sn-glycerol 3-phosphate ⇌ PPi + CDP-1,2-dioctadecanoylglycerol in the cytosol. CDP-diacylglycerol synthetase (n-C18:0) (EC 2.7.7.41), no gene assigned.
- Glycerol-3-phosphate + CDP-1,2-dioctadecanoylglycerol ⇌ CMP + Phosphatidylglycerophosphate dioctadecanoyl in the cytosol. Phosphatidylglycerol synthase (n-C18:0) (EC 2.7.8.5), no gene assigned.
- H2O + Phosphatidylglycerophosphate dioctadecanoyl → Phosphate + H+ + Phosphatidylglycerol dioctadecanoyl in the cytosol. phosphatidylglycerol phosphate phosphatase (n-C18:0) (EC 3.1.3.27), no gene assigned.
- L-Serine + CDP-1,2-dioctadecanoylglycerol → CMP + H+ + phosphatidylserine dioctadecanoyl in the cytosol. Phosphatidylserine syntase (n-C18:0) (EC 2.7.8.8), no gene assigned.
- 2 H+ + phosphatidylserine dioctadecanoyl ⇌ CO2 + phosphatidylethanolamine dioctadecanoyl in the cytosol. Phosphatidylserine decarboxylase (n-C18:0) (EC 4.1.1.65), no gene assigned.
- CTP + 1,2-dioctadec-11-enoyl-sn-glycerol 3-phosphate ⇌ PPi + CDP-1,2-dioctadec-11-enoylglycerol in the cytosol. CDP-diacylglycerol synthetase (n-C18:1) (EC 2.7.7.41), no gene assigned.
- Glycerol-3-phosphate + CDP-1,2-dioctadec-11-enoylglycerol ⇌ CMP + Phosphatidylglycerophosphate dioctadec-11-enoyl in the cytosol. Phosphatidylglycerol synthase (n-C18:1) (EC 2.7.8.5), no gene assigned.
- H2O + Phosphatidylglycerophosphate dioctadec-11-enoyl → Phosphate + H+ + Phosphatidylglycerol dioctadec-11-enoyl in the cytosol. phosphatidylglycerol phosphate phosphatase (n-C18:1) (EC 3.1.3.27), no gene assigned.
- L-Serine + CDP-1,2-dioctadec-11-enoylglycerol → CMP + H+ + phosphatidylserine dioctadec-11-enoyl in the cytosol. Phosphatidylserine syntase (n-C18:1) (EC 2.7.8.8), no gene assigned.
- 2 H+ + phosphatidylserine dioctadec-11-enoyl ⇌ CO2 + phosphatidylethanolamine dioctadec-11-enoyl in the cytosol. Phosphatidylserine decarboxylase (n-C18:1) (EC 4.1.1.65), no gene assigned.
- CTP + flavodoxin (reduced) ⇌ H2O + dCTP + flavodoxin (oxidized) in the cytosol. ribonucleoside-triphosphate reductase (CTP) (flavodoxin), no gene assigned.
- NADPH + H+ + flavodoxin (oxidized) ⇌ NADP + flavodoxin (reduced) in the cytosol. flavodoxin reductase (NADPH) (EC 1.18.1.2), no gene assigned.
- ATP + flavodoxin (reduced) ⇌ H2O + dATP + flavodoxin (oxidized) in the cytosol. ribonucleoside-triphosphate reductase (ATP) (flavodoxin), no gene assigned.
- H+ + dATP + 3-Phosphoglycerate ⇌ dADP + 1,3-Bisphospho-D-glycerate in the cytosol. rxn90003 (EC 2.7.2.3), no gene assigned.
- H+ + 3-Phosphoglycerate + dGTP ⇌ 1,3-Bisphospho-D-glycerate + dGDP in the cytosol. rxn90002 (EC 2.7.2.3), no gene assigned.
- CTP + Mevalonic acid → CDP + 5-phosphomevalonate in the cytosol. mevalonate kinase (ctp) (EC 2.7.1.36), no gene assigned.
- CTP + L-Cysteine + 4-phosphopantothenate → Phosphate + H+ + CDP + (R)-4'-Phosphopantothenoyl-L-cysteine in the cytosol. phosphopantothenate-cysteine ligase (EC 6.3.2.5), no gene assigned.
- CTP + 1,2-diisoheptadecanoyl-sn-glycerol 3-phosphate ⇌ PPi + CDP-1,2-diisoheptadecanoylglycerol in the cytosol. isoheptadecanoyl-phosphatidate cytidylyltransferase (EC 2.7.7.41), no gene assigned.
- L-Serine + CDP-1,2-diisoheptadecanoylglycerol → CMP + H+ + Diisoheptadecanoylphosphatidylserine in the cytosol. isoheptadecanoyl-CDPdiacylglycerol-serine O-phosphatidyltransferase (EC 2.7.8.8), no gene assigned.
- Glycerol-3-phosphate + CDP-1,2-diisoheptadecanoylglycerol → CMP + Diisoheptadecanoylphosphatidylglycerophosphate in the cytosol. isoheptadecanoyl-CDPdiacylglycerol:sn-glycerol-3-phosphate 3-phosphatidyltransferase (EC 2.7.8.5), no gene assigned.
- H2O + Diisoheptadecanoylphosphatidylglycerophosphate → Phosphate + H+ + Diisoheptadecanoylphosphatidylglycerol in the cytosol. isoheptadecanoyl-Phosphatidylglycerophosphate phosphohydrolase (EC 3.1.3.27), no gene assigned.
- CTP + 1,2-dianteisoheptadecanoyl-sn-glycerol 3-phosphate ⇌ PPi + CDP-1,2-dianteisoheptadecanoylglycerol in the cytosol. anteisoheptadecanoyl-phosphatidate cytidylyltransferase (EC 2.7.7.41), no gene assigned.
- L-Serine + CDP-1,2-dianteisoheptadecanoylglycerol → CMP + H+ + Dianteisoheptadecanoylphosphatidylserine in the cytosol. anteisoheptadecanoyl-CDPdiacylglycerol-serine O-phosphatidyltransferase (EC 2.7.8.8), no gene assigned.
- Glycerol-3-phosphate + CDP-1,2-dianteisoheptadecanoylglycerol → CMP + Dianteisoheptadecanoylphosphatidylglycerophosphate in the cytosol. anteisoheptadecanoyl-CDPdiacylglycerol:sn-glycerol-3-phosphate 3-phosphatidyltransferase (EC 2.7.8.5), no gene assigned.
- H2O + Dianteisoheptadecanoylphosphatidylglycerophosphate → Phosphate + H+ + Dianteisoheptadecanoylphosphatidylglycerol in the cytosol. anteisoheptadecanoyl-Phosphatidylglycerophosphate phosphohydrolase (EC 3.1.3.27), no gene assigned.
- CTP + 1,2-diisotetradecanoyl-sn-glycerol 3-phosphate ⇌ PPi + CDP-1,2-diisotetradecanoylglycerol in the cytosol. isotetradecanoyl-phosphatidate cytidylyltransferase (EC 2.7.7.41), no gene assigned.
- L-Serine + CDP-1,2-diisotetradecanoylglycerol → CMP + H+ + Diisotetradecanoylphosphatidylserine in the cytosol. isotetradecanoyl-CDPdiacylglycerol-serine O-phosphatidyltransferase (EC 2.7.8.8), no gene assigned.
- Glycerol-3-phosphate + CDP-1,2-diisotetradecanoylglycerol → CMP + Diisotetradecanoylphosphatidylglycerophosphate in the cytosol. isotetradecanoyl-CDPdiacylglycerol:sn-glycerol-3-phosphate 3-phosphatidyltransferase (EC 2.7.8.5), no gene assigned.
- H2O + Diisotetradecanoylphosphatidylglycerophosphate → Phosphate + H+ + Diisotetradecanoylphosphatidylglycerol in the cytosol. isotetradecanoyl-Phosphatidylglycerophosphate phosphohydrolase (EC 3.1.3.27), no gene assigned.
- CTP + 1,2-diisopentadecanoyl-sn-glycerol 3-phosphate ⇌ PPi + CDP-1,2-diisopentadecanoylglycerol in the cytosol. isopentadecanoyl-phosphatidate cytidylyltransferase (EC 2.7.7.41), no gene assigned.
- L-Serine + CDP-1,2-diisopentadecanoylglycerol → CMP + H+ + Diisopentadecanoylphosphatidylserine in the cytosol. isopentadecanoyl-CDPdiacylglycerol-serine O-phosphatidyltransferase (EC 2.7.8.8), no gene assigned.
- Glycerol-3-phosphate + CDP-1,2-diisopentadecanoylglycerol → CMP + Diisopentadecanoylphosphatidylglycerophosphate in the cytosol. isopentadecanoyl-CDPdiacylglycerol:sn-glycerol-3-phosphate 3-phosphatidyltransferase (EC 2.7.8.5), no gene assigned.
- H2O + Diisopentadecanoylphosphatidylglycerophosphate → Phosphate + H+ + Diisopentadecanoylphosphatidylglycerol in the cytosol. isopentadecanoyl-Phosphatidylglycerophosphate phosphohydrolase (EC 3.1.3.27), no gene assigned.
- CTP + 1,2-dianteisopentadecanoyl-sn-glycerol 3-phosphate ⇌ PPi + CDP-1,2-dianteisopentadecanoylglycerol in the cytosol. anteisopentadecanoyl-phosphatidate cytidylyltransferase (EC 2.7.7.41), no gene assigned.
- L-Serine + CDP-1,2-dianteisopentadecanoylglycerol → CMP + H+ + Dianteisopentadecanoylphosphatidylserine in the cytosol. anteisopentadecanoyl-CDPdiacylglycerol-serine O-phosphatidyltransferase (EC 2.7.8.8), no gene assigned.
- Glycerol-3-phosphate + CDP-1,2-dianteisopentadecanoylglycerol → CMP + Dianteisopentadecanoylphosphatidylglycerophosphate in the cytosol. anteisopentadecanoyl-CDPdiacylglycerol:sn-glycerol-3-phosphate 3-phosphatidyltransferase (EC 2.7.8.5), no gene assigned.
- H2O + Dianteisopentadecanoylphosphatidylglycerophosphate → Phosphate + H+ + Dianteisopentadecanoylphosphatidylglycerol in the cytosol. anteisopentadecanoyl-Phosphatidylglycerophosphate phosphohydrolase (EC 3.1.3.27), no gene assigned.
- CTP + 1,2-diisohexadecanoyl-sn-glycerol 3-phosphate ⇌ PPi + CDP-1,2-diisohexadecanoylglycerol in the cytosol. isohexadecanoyl-phosphatidate cytidylyltransferase (EC 2.7.7.41), no gene assigned.
- L-Serine + CDP-1,2-diisohexadecanoylglycerol → CMP + H+ + Diisohexadecanoylphosphatidylserine in the cytosol. isohexadecanoyl-CDPdiacylglycerol-serine O-phosphatidyltransferase (EC 2.7.8.8), no gene assigned.
- Glycerol-3-phosphate + CDP-1,2-diisohexadecanoylglycerol → CMP + Diisohexadecanoylphosphatidylglycerophosphate in the cytosol. isohexadecanoyl-CDPdiacylglycerol:sn-glycerol-3-phosphate 3-phosphatidyltransferase (EC 2.7.8.5), no gene assigned.
- H2O + Diisohexadecanoylphosphatidylglycerophosphate → Phosphate + H+ + Diisohexadecanoylphosphatidylglycerol in the cytosol. isohexadecanoyl-Phosphatidylglycerophosphate phosphohydrolase (EC 3.1.3.27), no gene assigned.
- D-glucose-6-phosphate ⇌ D-fructose-6-phosphate in the cytosol. D-Glucose-6-phosphate ketol-isomerase (EC 5.3.1.9), no gene assigned.
- Inositol 1-phosphate ⇌ D-glucose-6-phosphate in the cytosol. 1L-myo-Inositol-1-phosphate lyase (isomerizing) (EC 5.5.1.4), no gene assigned.
- H2O + Glycerophosphodiester → Alcohol + Glycerol-3-phosphate in the cytosol. Glycerophosphodiester glycerophosphohydrolase (EC 3.1.4.46), no gene assigned.
- H2O + Alcohol + R-S-S-R → 2 RSH + ROOH in the cytosol. thiol-containing-reductant:hydroperoxide oxidoreductase (EC 1.11.1.15), no gene assigned.
- 2 RSH + ROOH ⇌ H2O + ROH + R-S-S-R in the cytosol. thiol-containing-reductant:hydroperoxide oxidoreductase (EC 1.11.1.15), no gene assigned.
- H2O + Glycerone-phosphate → Phosphate + H+ + Glycerone in the cytosol. Glycerone phosphate phosphohydrolase (alkaline optimum) (EC 3.1.3.1), no gene assigned.
- 2 S + Dethiobiotin → BIOT + H2S in the cytosol. Dethiobiotin:sulfur sulfurtransferase (EC 2.8.1.6), no gene assigned.
- ATP + H+ + BIOT + Apo-[acetyl-CoA carboxylase] → PPi + AMP + Holo-[acetyl-CoA carboxylase] in the cytosol. Biotin:apo-[acetyl-CoA:carbondioxide ligase (ADP-forming)] ligase (EC 6.3.4.15), no gene assigned.
- H2O + sn-glycero-3-Phospho-1-inositol → Glycerol-3-phosphate + L-Inositol in the cytosol. sn-Glycero-3-phospho-1-inositol glycerophosphohydrolase (EC 3.1.4.44, 3.1.4.46), no gene assigned.
- 5-10-Methylenetetrahydrofolate + FADH2 ⇌ FAD + 5-Methyltetrahydrofolate in the cytosol. 5-Methyltetrahyfrofolate:(acceptor) oxidoreductase (EC 1.5.1.20, 1.7.99.5), no gene assigned.
- H2O + S-Ribosylhomocysteine → D-Ribose + Homocysteine in the cytosol. S-(5-deoxy-D-ribos-5-yl)-L-homocysteine homocysteine-lyase (EC 4.4.1.21), no gene assigned.
- Citrate ⇌ Isocitrate in the cytosol. citrate hydro-lyase (EC 4.2.1.3), no gene assigned.
- H2O + alpha-D-Glucuronoside → Alcohol + Glucuronate in the cytosol. alpha-D-Glucosiduronate glucuronohydrolase (EC 3.2.1.139), no gene assigned.
- H2O + Lactose-6-phosphate → Phosphate + H+ + LACT in the cytosol. Lactose 6-phosphate galactohydrolase (EC 3.2.1.23), no gene assigned.
- H2O + LACT → D-Glucose + Galactose in the cytosol. Lactose galactohydrolase (EC 3.2.1.108, 3.2.1.23), no gene assigned.
- D-Glucose ⇌ D-Fructose in the cytosol. xylose isomerase (EC 5.3.1.5), no gene assigned.
- ATP + D-Fructose → ADP + D-fructose-6-phosphate in the cytosol. ATP:D-fructose 6-phosphotransferase (EC 2.7.1.1, 2.7.1.4), no gene assigned.
- Maltose + Maltohexaose ⇌ D-Glucose + Maltoheptaose in the cytosol. Amylomaltase (maltohexaose) (EC 2.4.1.25), no gene assigned.
- ATP + D-Glucose → ADP + beta-D-Glucose 6-phosphate in the cytosol. Glucokinase (EC 2.7.1.2), no gene assigned.
- H2O + alpha-Methyl-D-glucoside ⇌ D-Glucose + Methanol in the cytosol. beta-glucosidase (methyl-alpha-D-glucoside) (EC 3.2.1.21), no gene assigned.
- H2O + beta-Methylglucoside ⇌ D-Glucose + Methanol in the cytosol. beta-glucosidase (EC 3.2.1.21), no gene assigned.
- H2O + Protein glutamate methyl ester ⇌ H+ + Methanol + Protein glutamate in the cytosol. Protein-L-glutamate-O4-methyl-ester acylhydrolase (EC 3.1.1.61), no gene assigned.
- S-Adenosyl-L-methionine + Protein glutamate → S-Adenosyl-homocysteine + Protein glutamate methyl ester in the cytosol. S-Adenosyl-L-methionine:protein-L-glutamate O-methyltransferase (EC 2.1.1.80), no gene assigned.
- 2 S-Adenosyl-L-methionine + UroporphyrinogenIII ⇌ 2 S-Adenosyl-homocysteine + 4 H+ + Sirohydrochlorin in the cytosol. uroporphyrinogen methyltransferase (EC 2.1.1.107), no gene assigned.
- Fe2+ + Sirohydrochlorin ⇌ 2 H+ + Siroheme in the cytosol. sirohydrochlorin ferrochelatase, no gene assigned.
- beta D-Galactose ⇌ Galactose in the cytosol. aldose-1-epimerase (EC 5.1.3.3), no gene assigned.
- H2O + N-Acetyl-O-acetylneuraminate → Acetate + H+ + Neu5Ac in the cytosol. N-Acyl-O-acetylneuraminate O-acetylesterase (EC 3.1.1.53), no gene assigned.
- H2O + Pyrimidine 5'-nucleotide → 3 H+ + ribose-5-phosphate + Pyrimidine in the cytosol. Pyrimidine-5'-nucleotide phosphoribo(deoxyribo)hydrolase (EC 3.2.2.10), no gene assigned.
- Phosphate + H+ + Nebularine ⇌ Purine + Ribose 1-phosphate in the cytosol. Purine nucleoside:orthophosphate ribosyltransferase (EC 2.4.2.1), no gene assigned.
- NADPH + H+ + 5-Dehydroshikimate → NADP + Shikimate in the cytosol. Shikimate:NADP+ 5-oxidoreductase (EC 1.1.1.25), no gene assigned.
- H2O + D-O-Phosphoserine → Phosphate + H+ + D-Serine in the cytosol. D-O-Phosphoserine phosphohydrolase (EC 3.1.3.3), no gene assigned.
- dTDPglucose ⇌ dTDP-galactose in the cytosol. dTDPglucose 4-epimerase (EC 5.1.3.2), no gene assigned.
- 2-Oxo-3-hydroxyisovalerate → ALCTT in the cytosol. 2-Acetolactate methylmutase (EC 5.4.99.3, 1.1.1.86), no gene assigned.
- H2O + 3'-Ribonucleotide → Phosphate + H+ + Ribonucleoside in the cytosol. 3'-Ribonucleotide phosphohydrolase (EC 3.1.3.6), no gene assigned.
- H2O + 2',3'-Cyclic nucleotide → Nucleoside 3'-phosphate in the cytosol. Nucleoside-2',3'-cyclic-phosphate 3'-nucleotidohydrolase (EC 3.1.4.16), no gene assigned.
- H2O + Galactosylglycerol → Glycerol + Galactose in the cytosol. Galactosylglycerol galactohydrolase (EC 3.2.1.23), no gene assigned.
- NAD + (S,S)-2,3-Butanediol ⇌ NADH + H+ + (S)-Acetoin in the cytosol. (S,S)-Butane-2,3-diol:NAD+ oxidoreductase (EC 1.1.1.76), no gene assigned.
- H+ + L-Glutaminyl-peptide → NH3 + 5-Oxoprolyl-peptide in the cytosol. L-Glutaminyl-peptide gamma-gluramyltransferase (cyclizing) (EC 2.3.2.5), no gene assigned.
- H2O + N-Acetylmuramoyl-Ala ⇌ L-Alanine + N-Acetyl-D-muramoate in the cytosol. N-Acetylmuramoyl-Ala amidohydrolase (EC 3.5.1.28), no gene assigned.
- H2O + N-Acetylmuramoyl-Ala ⇌ L-Alanine + N-Acetylmuramate in the cytosol. N-Acetylmuramoyl-Ala amidohydrolase (EC 3.5.1.28), no gene assigned.
- H2O + Globoside → N-Acetyl-D-chondrosamine + Trihexosylceramide in the cytosol. Trihexosylceramide N-acetylhexosaminohydrolase (EC 3.2.1.52), no gene assigned.
- 3-Phospho-D-erythronate ⇌ H2O + Phosphoenol-4-deoxy-3-tetrulosonate in the cytosol. 3-Phospho-D-erythronate hydro-lyase (EC 4.2.1.11), no gene assigned.
- NADP + Phosphate + L-Glutamate1-semialdehyde ⇌ NADPH + L-Glutamyl 1-phosphate in the cytosol. (S)-4-Amino-5-oxopentanoate:NADP+ 5-oxidoreductase (EC 1.2.1.41), no gene assigned.
- NADH + H+ + Androstanolone → NAD + Androstan-3alpha,17beta-diol in the cytosol. Androstan-3alpha,17beta-diol:NAD+ oxidoreductase (EC 1.1.1.53), no gene assigned.
- H2O + Glycodeoxycholate ⇌ Glycine + Deoxycholate in the cytosol. Glycodeoxycholate amidohydrolase (EC 3.5.1.24), no gene assigned.
- Glycine + H+ + L-Cysteine + D-Xylulose5-phosphate + O-Acetyl-L-homoserine → 3 H2O + CO2 + NH3 + Pyruvate + Acetate + GABA + 4-Methyl-5--2-phosphoethyl-thiazole in the cytosol. thiazole phosphate synthesis (xylulose 5-phosphate), yeast-specific, no gene assigned.
- Phosphate + Glycine + 2 H+ + trdrd → H2O + NH3 + Acetylphosphate + trdox in the cytosol. acetyl-phosphate ammonia:thioredoxin disulfide (EC 1.21.4.2), no gene assigned.
- H2O + Methanamine + Acetylphosphate + trdox ⇌ Phosphate + 2 H+ + Sarcosine + trdrd in the cytosol. acetyl-phosphate methylamine:thioredoxin disulfide (EC 1.21.4.3), no gene assigned.
- H2S2O3 + O-Acetyl-L-serine + trdrd → Acetate + Sulfite + L-Cysteine + trdox in the cytosol. cysteine synthase (Thiosulfate) (EC 4.2.99.8, 2.5.1.47, 2.5.1.49), no gene assigned.
- H2O + trdox + Peptide-L-methionine ⇌ trdrd + Peptide-L-methionine (S)-S-oxide in the cytosol. peptide-L-methionine:thioredoxin-disulfide S-oxidoreductase (EC 1.8.4.11), no gene assigned.
- trdrd + Ribonucleoside diphosphate → H2O + 2'-Deoxyribonucleoside diphosphate + trdox in the cytosol. 2'-Deoxyribonucleoside diphosphate:oxidized-thioredoxin (EC 1.17.4.1), no gene assigned.
- H2O + L-Methionine + trdox ⇌ trdrd + L-Methionine (S)-S-oxide in the cytosol. L-methionine:thioredoxin-disulfide S-oxidoreductase (EC 1.8.4.11, 1.8.4.13), no gene assigned.
- Ribonucleoside triphosphate + trdrd → H2O + 2'-Deoxyribonucleoside triphosphate + trdox in the cytosol. 2'-Deoxyribonucleoside triphosphate:oxydized-thioredoxin (EC 1.17.4.2), no gene assigned.
- H2O + trdox + Peptide-L-methionine ⇌ trdrd + Peptide-L-methionine (R)-S-oxide in the cytosol. peptide-methionine:thioredoxin-disulfide S-oxidoreductase (EC 1.8.4.12), no gene assigned.
- Phosphate + 2 H+ + BET + trdrd → H2O + Acetylphosphate + (CH3)3N + trdox in the cytosol. acetyl-phosphate trimethylamine:thioredoxin disulfide (EC 1.21.4.4), no gene assigned.
- H2O + Taurodeoxycholate ⇌ Taurine + Deoxycholate in the cytosol. Taurodeoxycholate amidohydrolase (EC 3.5.1.24), no gene assigned.
- H2O + ATP + Selenomethionine ⇌ Phosphate + PPi + Se-Adenosylselenomethionine in the cytosol. ATP:L-methione S-adenosyltransferase (EC 2.5.1.6), no gene assigned.
- NADPH + H+ + GDP-4-oxo-L-rhamnose → NADP + GDP-L-rhamnose in the cytosol. dTDP-6-deoxy-L-mannose:NADP+ 4-oxidoreductase (EC 1.1.1.133), no gene assigned.
- NAD + 5beta-Cholestane-3alpha,7alpha,26-triol ⇌ NADH + H+ + 3alpha,7alpha-Dihydroxy-5beta-cholestan-26-al in the cytosol. rxn03282 (EC 1.1.1.1), no gene assigned.
- ATP + NH3 + Undecaprenyl-diphospho-N-acetylmuramoyl--N-acetylglucosamine-L-ala-D-glu-meso-2-6-diaminopimeloyl-D-ala-D-ala → ADP + Phosphate + H+ + Undecaprenyl-diphospho-N-acetylmuramoyl-(N-acetylglucosamine)-L-alanyl-D-glutaminyl-meso-2,6-diaminopimeloyl-D-alanyl-D-alanine in the cytosol. Undecaprenyl-diphospho-N-acetylmuramoyl-(N-acetylglucosamine)- (EC 6.3.1.2), no gene assigned.
- H2O + GA1 → Galactose + GA2 in the cytosol. Gal-beta1->3GalNAc-beta1->4Gal-beta1->4Glc-beta1->1'Cer (EC 3.2.1.23), no gene assigned.
- H2O + GA2 → N-Acetyl-D-chondrosamine + LacCer in the cytosol. beta-D-Galactosyl-1,4-beta-D-glucosylceramide (EC 3.2.1.52), no gene assigned.
- H2O + GQ1 → Neu5Ac + GT1b in the cytosol. Acylneuraminyl hydrolase (EC 3.2.1.18), no gene assigned.
- H2O + GT1b → Neu5Ac + GD1b in the cytosol. rxn03467 (EC 3.2.1.18), no gene assigned.
- HCN + Thioglycol ⇌ H+ + Ethanol + Thiocyanate in the cytosol. Mercaptoethanol:cyanide sulfurtransferase (EC 2.8.1.2), no gene assigned.
- trans-3-Chloro-2-propene-1-ol → 2 H+ + 3-Chloroallyl aldehyde in the cytosol. rxn03548 (EC 1.1.1.1), no gene assigned.
- cis-3-Chloro-2-propene-1-ol → 2 H+ + 3-Chloroallyl aldehyde in the cytosol. rxn03549 (EC 1.1.1.1), no gene assigned.
- Isopentenyldiphosphate + all-trans-Hexaprenyl diphosphate → PPi + all-trans-Heptaprenyl diphosphate in the cytosol. trans-hexaprenyltranstransferase (EC 2.5.1.30), no gene assigned.
- Isopentenyldiphosphate + all-trans-Heptaprenyl diphosphate → PPi + Farnesylfarnesylgeraniol in the cytosol. rxn12008 (EC 2.5.1.-), no gene assigned.
- Isopentenyldiphosphate + Farnesylfarnesylgeraniol → PPi + Solanesyl diphosphate in the cytosol. (E)-octaprenyl-diphosphate:isopentenyl-diphosphate (EC 2.5.1.11), no gene assigned.
- Isopentenyldiphosphate + Solanesyl diphosphate → PPi + all trans Decaprenyl diphosphate in the cytosol. (E)-nonaprenyl-diphosphate:isopentenyl-diphosphatenonaprenyltranstransferase (EC 2.5.1.-), no gene assigned.
- Isopentenyldiphosphate + all trans Decaprenyl diphosphate → PPi + Bactoprenyl diphosphate in the cytosol. di-trans,poly-cis-decaprenyl-diphosphate:isopentenyl-diphosphate (EC 2.5.1.31), no gene assigned.
- Undecaprenyl-diphospho-N-acetylmuramoyl--N-acetylglucosamine-L-ala-D-glu-meso-2-6-diaminopimeloyl-D-ala-D-ala + two linked disacharide pentapeptide murein units (uncrosslinked, middle of chain) ⇌ Bactoprenyl diphosphate + three linked disacharide pentapeptide murein units (uncrosslinked, middle of chain) in the cytosol. murein polymerizing transglycosylase 2 (three linked units), no gene assigned.
- three linked disacharide pentapeptide murein units (uncrosslinked, middle of chain) ⇌ 2 D-Alanine + three disacharide linked murein units (pentapeptide crosslinked tetrapeptide (A2pm->D-ala) tetrapeptide corsslinked tetrapeptide (A2pm->D-ala)) (middle of chain) in the cytosol. murein crosslinking transpeptidase 1A:(A2pm->D-ala) (periplasm), no gene assigned.
- H2O + two disacharide linked murein units, pentapeptide crosslinked tetrapeptide (A2pm->D-ala) (middle of chain) ⇌ D-Alanine + two disacharide linked murein units, tetrapeptide corsslinked tetrapeptide (A2pm->D-ala) (middle of chain) in the cytosol. murein D,D-carboxypeptidase (murein5px4p) (periplasm) (EC 3.4.16.4), no gene assigned.
- H2O + three disacharide linked murein units (pentapeptide crosslinked tetrapeptide (A2pm->D-ala) tetrapeptide corsslinked tetrapeptide (A2pm->D-ala)) (middle of chain) ⇌ D-Alanine + three disacharide linked murein units (tetrapeptide crosslinked tetrapeptide (A2pm->D-ala) & tetrapeptide corsslinked tetrapeptide (A2pm->D-ala)) (middle of chain) in the cytosol. murein D,D-carboxypeptidase (murein5px4px4p) (periplasm) (EC 3.4.16.4), no gene assigned.
- H2O + two linked disacharide pentapeptide murein units (uncrosslinked, middle of chain) ⇌ D-Alanine + two linked disacharide pentapeptide and tetrapeptide murein units (uncrosslinked, middle of chain) in the cytosol. murein D,D-carboxypeptidase (murein5p5p) (periplasm) (EC 3.4.16.4), no gene assigned.
- H2O + two linked disacharide pentapeptide and tetrapeptide murein units (uncrosslinked, middle of chain) ⇌ D-Alanine + two linked disacharide tetrapeptide murein units (uncrosslinked, middle of chain) in the cytosol. murein D,D-carboxypeptidase (murein5p4p) (periplasm) (EC 3.4.16.4), no gene assigned.
- H2O + two linked disacharide pentapeptide and tripeptide murein units (uncrosslinked, middle of chain) ⇌ D-Alanine + two linked disacharide tetrapeptide and tripeptide murein units (uncrosslinked, middle of chain) in the cytosol. murein D,D-carboxypeptidase (murein5p3p) (periplasm) (EC 3.4.16.4), no gene assigned.
- H2O + two linked disacharide tetrapeptide and tripeptide murein units (uncrosslinked, middle of chain) ⇌ D-Alanine + two linked disacharide tripeptide murein units (uncrosslinked, middle of chain) in the cytosol. murein L,D-carboxypeptidase (murein4p3p) (periplasm) (EC 3.4.17.13), no gene assigned.
- H2O + two disacharide linked murein units, pentapeptide crosslinked tetrapeptide (A2pm->D-ala) (middle of chain) ⇌ two linked disacharide pentapeptide and tetrapeptide murein units (uncrosslinked, middle of chain) in the cytosol. murein D,D-endopeptidase (murein5px4p) (periplasm), no gene assigned.
- Undecaprenylphosphate + UDP-N-acetylmuramoyl-L-alanyl-D-glutamyl-L-lysyl-D-alanyl-D-alanine ⇌ UMP + N-acetylmuramoyl-L-alanyl-D-glutamyl-L-lysyl-D-alanyl-D-alanine-diphosphoundecaprenol in the cytosol. UDPMurAc(oyl-L-Ala-D-gamma-Glu-L-Lys-D-Ala-D-Ala):undecaprenyl- (EC 2.7.8.13), no gene assigned.